One subsystem of 1308.1128 (emmamglass/ProbioticsAndWomensHealth), a genome-scale metabolic model of Streptococcus thermophilus: 8 reactions and 6 genes.
The model file names no subsystems; reactions are grouped by the subsystem or pathway that their identifiers have in BiGG, VMH, KEGG or MetaCyc, so a group may be only a fragment of its pathway.
The model names genes by KEGG entries, such as lbj:LBJ_1632. These are probably homologs, not this organism's own genes.

1. Phsophatidyl-L-serine carboxy-lyase, EC 4.1.1.65
   ps_BS + H+ ⇌ Phosphatidylethanolamine + CO2  (cytosol)
   Genes: lbj:LBJ_1632

2. 1.1.1.8-RXN, EC 1.1.1.94
   NAD + Glycerol-3-phosphate ⇌ NADH + H+ + Glycerone-phosphate  (cytosol)
   Genes: sths:AVT04_05915

3. Glycerol-3-Phosphate Dehydrogenase (Nad(P)+)-(Nadp), EC 1.1.1.94
   NADP + Glycerol-3-phosphate ⇌ NADPH + H+ + Glycerone-phosphate  (cytosol)
   Genes: sths:AVT04_05915

4. CTP:phosphatidate cytidyltransferase, EC 2.7.7.41
   CTP + 1,2-diacyl-sn-glycerol 3-phosphate ⇌ PPi + CDP-diacylglycerol  (cytosol)
   Genes: stc:str0198

5. CDPdiacylglycerol:sn-glycerol-3-phosphate 3-phosphatidyltransferase, EC 2.7.8.5
   Glycerol-3-phosphate + CDP-diacylglycerol ⇌ Phosphatidylglycerophosphate + CMP + H+  (cytosol)
   Genes: stl:stu2010

6. Phosphatidylglycerophosphate phosphohydrolase, EC 3.1.3.27
   H2O + Phosphatidylglycerophosphate ⇌ Phosphate + Phosphatidylglycerol  (cytosol)
   Genes: stg:MGAS15252_1403

7. cardiolipin synthase, EC 2.7.8.-
   2 Phosphatidylglycerol ⇌ Glycerol + Cardiolipin  (cytosol)
   Genes: stl:stu1305

8. CTP:sn-glycerol-3-phosphate cytidylyltransferase, EC 2.7.7.39
   CTP + Glycerol-3-phosphate ⇌ CDPglycerol + PPi  (cytosol)

Genes: stl:stu2010, lbj:LBJ_1632, stl:stu1305, sths:AVT04_05915, stc:str0198, stg:MGAS15252_1403

Subsystem: Glycerophospholipid metabolism